One subsystem of C_acetobutylicum (DriesClose/Validation-PaRMMoSaHN), a genome-scale metabolic model of an organism or community that the file does not name: 4 reactions and 3 genes.

- ATP + Sulfate ⇌ PPi + APS in the cytosol. ATP:sulfate adenylyltransferase (EC 2.7.7.4), encoded by BCPNCO_00605 and BCPNCO_00610.
- ATP + APS → H+ + ADP + 3-phosphoadenylylsulfate in the cytosol. ATP:adenylylsulfate 3'-phosphotransferase (EC 2.7.1.25), encoded by BCPNCO_00575.
- ATP + Selenate → PPi + H+ + Adenylylselenate in the cytosol. ATP:selenate adenylyltransferase (EC 2.7.7.4), encoded by BCPNCO_00605 and BCPNCO_00610.
- ATP + Adenylylselenate → H+ + ADP + 3'-Phosphoadenylylselenate in the cytosol. ATP:adenylylsulfate 3'-phosphotransferase (EC 2.7.1.25), encoded by BCPNCO_00575.

Subsystem: sulfate activation for sulfonation